Organism: Bos taurus
Category: Metabolite Pathway / Metabolic
Propagated by homology from SMP0026806

Reactions among these elements
1. Dihydroxyacetone phosphate + NADH => Glycerol 3-phosphate + NAD; enzyme: Glycerol-3-phosphate dehydrogenase [NAD(+)], cytoplasmic (GPD1)
2. Decanoyl-CoA + Glycerol 3-phosphate => Coenzyme A + LysoPA(10:0/0:0); enzyme: Glycerol-3-phosphate acyltransferase (GNPAT), glycerol-3-phosphate acyltransferase
3. LysoPA(10:0/0:0) + Octanoyl-CoA => Coenzyme A + PA(10:0/8:0); enzyme: 1-Acyl-sn-glycerol-3-phosphate acyltransferase (AGPAT1)
4. PA(10:0/8:0) + Water => DG(10:0/8:0/0:0) + Phosphate; enzyme: Phosphatidate phosphatase
5. DG(10:0/8:0/0:0) + Tetradecanoyl-CoA  => TG(10:0/8:0/14:0) + Coenzyme A; enzyme: Diacylglycerol O-acyltransferase

Proteins
Glycerol-3-phosphate dehydrogenase [NAD(+)], cytoplasmic (GPD1, Q5EA88)

Metabolites
Coenzyme A; Decanoyl-CoA; DG(10:0/8:0/0:0); Dihydroxyacetone phosphate; Glycerol 3-phosphate; Hydrogen Ion; LysoPA(10:0/0:0); NAD; NADH; Octanoyl-CoA; PA(10:0/8:0); Phosphate; Tetradecanoyl-CoA ; TG(10:0/8:0/14:0); Water

Description
A triglyceride (TG, triacylglycerol, TAG, or triacylglyceride) is an ester derived from glycerol and three fatty acids. Triglycerides are the main constituents of body fat in humans and other animals, as well as vegetable fat. They are also present in the blood to enable the bidirectional transference of adipose fat and blood glucose from the liver, and are a major component of human skin oils. (Wikipedia) De novo biosynthesis of triglycerides is also known as the phosphatidic acid pathway, and it is mainly associated with the liver and adipose tissue. All membrane-localized enzymes are coloured dark green in the image. First, dihydroxyacetone phosphate (or glycerone phosphate) from glycolysis is used by the cytosolic enzyme glycerol-3-phosphate dehydrogenase [NAD(+)] to synthesize sn-glycerol 3-phosphate. Second, the mitochondrial outer membrane enzyme glycerol-3-phosphate acyltransferase esterifies an acyl-group to the sn-1 position of sn-glycerol 3-phosphate to form 1-acyl-sn-glycerol 3-phosphate (lysophosphatidic acid or LPA). The next three steps are localized to the endoplasmic reticulum membrane. The enzyme 1-acyl-sn-glycerol-3-phosphate acyltransferase converts LPA into phosphatidic acid (1,2-diacyl-sn-glycerol 3-phosphate) by esterifying an acyl-group to the sn-2 position of the glycerol backbone. Next, magnesium-dependent phosphatidate phosphatase catalyzes the conversion of phosphatidic acid into diacylglycerol. Last, the enzyme diacylglycerol O-acyltransferase synthesizes triacylglycerol from diacylglycerol and a fatty acyl-CoA.

References
PMID 16305752, PMID 16276094, PMID 11860120, PMID 19393038, PMID 11827942, PMID 12077321

Pathway: De Novo Triacylglycerol Biosynthesis TG(10:0/8:0/14:0) (SMP0158639)